# Cyanoamino acid metabolism - Rickettsia prowazekii Chernikova
KEGG pathway rpw00460
Organism: Rickettsia prowazekii Chernikova (Prokaryotes > Bacteria > Alphaproteobacteria > Rickettsia)
The steps and any description are KEGG's general ones. This genome's genes are matched to them by orthology.
Class: Metabolism > Metabolism of other amino acids

Reactions
- Dhurrin => (S)-4-Hydroxymandelonitrile. Dhurrin + H2O <=> (S)-4-Hydroxymandelonitrile + beta-D-Glucose (R10035, EC 3.2.1.21). Catalysed by beta-glucosidase: M9W_03385.
- Glycine <=> L-Serine. 5,10-Methylenetetrahydrofolate + Glycine + H2O <=> Tetrahydrofolate + L-Serine (R00945, EC 2.1.2.1). Catalysed by glycine hydroxymethyltransferase: glyA (M9W_03595).
- Prunasin => Mandelonitrile. Prunasin + H2O <=> Mandelonitrile + D-Glucose (R02558, EC 3.2.1.21). Catalysed by beta-glucosidase: M9W_03385.
- Amygdalin => Prunasin. Prunasin + D-Glucose <=> Amygdalin + H2O (R02985, EC 3.2.1.21). Catalysed by beta-glucosidase: M9W_03385.
- Lotaustralin => (2R)-2-Hydroxy-2-methylbutanenitrile. Lotaustralin + H2O <=> (2R)-2-Hydroxy-2-methylbutanenitrile + beta-D-Glucose (R10039, EC 3.2.1.21). Catalysed by beta-glucosidase: M9W_03385.
- Linamarin => Acetone cyanohydrin. Linamarin + H2O <=> Acetone cyanohydrin + beta-D-Glucose (R10040, EC 3.2.1.21). Catalysed by beta-glucosidase: M9W_03385.
